Cardiolipin Biosynthesis CL(11:0/13:0/i-18:0/18:2(9Z,11Z)) (SMP0608532)

Organism: Rattus norvegicus
Category: Metabolite Pathway / Metabolic
Propagated by homology from SMP0183876

Summary
Cardiolipin (CL) is an important component of the inner mitochondrial membrane where it constitutes about 20% of the total lipid composition. It is essential for the optimal function of numerous enzymes that are involved in mitochondrial energy metabolism (Wikipedia). Cardiolipin biosynthesis occurs mainly in the mitochondria, but there also exists an alternative synthesis route for CDP-diacylglycerol that takes place in the endoplasmic reticulum. This second route may supplement this pathway. All membrane-localized enzymes are coloured dark green in the image. First, dihydroxyacetone phosphate (or glycerone phosphate) from glycolysis is used by the cytosolic enzyme glycerol-3-phosphate dehydrogenase [NAD(+)] to synthesize sn-glycerol 3-phosphate. Second, the mitochondrial outer membrane enzyme glycerol-3-phosphate acyltransferase esterifies an acyl-group to the sn-1 position of sn-glycerol 3-phosphate to form 1-acyl-sn-glycerol 3-phosphate (lysophosphatidic acid or LPA). Third, the enzyme 1-acyl-sn-glycerol-3-phosphate acyltransferase converts LPA into phosphatidic acid (PA or 1,2-diacyl-sn-glycerol 3-phosphate) by esterifying an acyl-group to the sn-2 position of the glycerol backbone. PA is then transferred to the inner mitochondrial membrane to continue cardiolipin synthesis. Fourth, magnesium-dependent phosphatidate cytidylyltransferase catalyzes the conversion of PA into CDP-diacylglycerol. Fifth, CDP-diacylglycerol--glycerol-3-phosphate 3-phosphatidyltransferase synthesizes phosphatidylglycerophosphate (PGP). Sixth, phosphatidylglycerophosphatase and protein-tyrosine phosphatase dephosphorylates PGP to form phosphatidylglycerol (PG). Last, cardiolipin synthase catalyzes the synthesis of cardiolipin by transferring a phosphatidyl group from a second CDP-diacylglycerol to PG. It requires a divalent metal cation cofactor.

References
PMID 15057822, PMID 22673903, PMID 15489334, PMID 15632090